Path2Models BMID000000142653: Linoleic acid metabolism
Organism: Mycobacterium tuberculosis H37Rv
1 reaction and 1 gene.
The model assigns no subsystems; reactions are grouped by the KEGG pathway of their KEGG reaction, so a group may be only a fragment of its pathway. Arrows are two-way because the pipeline did not curate directions.

1. Linoleoyl-CoA,hydrogen-donor:oxygen oxidoreductase (MNXR60361_i), EC 1.14.19.-, 1.14.19.3
   2 H2O + gamma-linolenate + an oxidized electron acceptor <-> AH2 + linoleate + dioxygen  (intracellular)
   Genes: RVBD_3229c